Purine metabolism in Yarrowia lipolytica
Subsystem of Genome-scale model of Yarrowia lipolytica W29 (yhong075-sketch/iyali26_gem), a genome-scale metabolic model of Yarrowia lipolytica. It holds 86 reactions and 58 genes.

- H2O + 3',5'-cyclic dAMP → dAMP in the cytoplasm. 3',5'-cyclic-nucleotide phosphodiesterase (EC 3.1.4.17, 3.1.4.35), encoded by COBRAProtein38 [YALI1A07575g].
- H2O + dAMP → phosphate + 2'-deoxyadenosine in the cytoplasm. 5'-nucleotidase (dAMP) (EC 3.1.3.5, 3.1.3.2, 3.1.3.31, 3.1.3.89), encoded by COBRAProtein871 [YALI1A07887g] or YALI1_C27229g [YALI1C27229g].
- phosphate + 2'-deoxyadenosine ⇌ adenine + 2-deoxy-D-ribofuranose 1-phosphate in the cytoplasm. purine-nucleoside phosphorylase (deoxyadenosine) (EC 2.4.2.1), encoded by YALI1_F37714g [YALI1F37714g].
- adenine + PRPP + 5 H+_p+1 → AMP + diphosphate in the cytoplasm. adenine phosphoribosyltransferase (EC 2.4.2.7), encoded by COBRAProtein102 [YALI1D07451g].
- phosphate + adenosine ⇌ adenine + alpha-D-ribose 1-phosphate in the cytoplasm. purine-nucleoside phosphorylase (adenosine) (EC 2.4.2.1), encoded by YALI1_F37714g [YALI1F37714g].
- alpha-D-ribose 1-phosphate ⇌ ribose-5-phosphate in the cytoplasm. phosphopentomutase (EC 5.4.2.2), encoded by YALI1_E02832g [YALI1E02832g] or YALI1_E02616g [YALI1E02616g].
- ATP + ribose-5-phosphate → 5 H+_p+1 + AMP + PRPP in the cytoplasm. phosphoribosylpyrophosphate synthetase (EC 2.7.6.1), encoded by (YALI1_B01428g [YALI1B01428g] and COBRAProtein579 [YALI1E38308g]) or (YALI1_B01428g [YALI1B01428g] and YALI1_F32363g [YALI1F32363g]).
- H2O + L-glutamine + ATP + 5'-phosphoribosyl-N-formylglycineamide + H+_p+1 → phosphate + L-glutamate + ADP + 5'-phosphoribosyl-N-formylglycineamidine in the cytoplasm. 5'-phosphoribosylformyl glycinamidine synthetase (EC 6.3.5.3), encoded by YALI1_F37559g [YALI1F37559g].
- ATP + 5'-phosphoribosyl-N-formylglycineamidine → phosphate + ADP + 5'-phosphoribosyl-5-aminoimidazole in the cytoplasm. phopshoribosylaminoimidazole synthetase (EC 6.3.3.1, 6.3.4.13), encoded by COBRAProtein556 [YALI1F27904g].
- H2O + CO2 + ATP + 5'-phosphoribosyl-5-aminoimidazole → 2 H+_p+1 + phosphate + ADP + phosphoribosyl-carboxy-aminoimidazole in the cytoplasm. phosphoribosylaminoimidazole-carboxylase (EC 4.1.1.21), encoded by YALI1_B30090g [YALI1B30090g].
- 8-amino-7-oxononanoate + S-adenosyl-L-methionine ⇌ 7,8-diaminononanoate + S-adenosyl-4-methylthio-2-oxobutanoate + H+_p+1 in the cytoplasm. adenosylmethionine-8-amino-7-oxononanoate transaminase (EC 2.6.1.62), encoded by YALI1_E25585g [YALI1E25585g] or COBRAProtein108 [YALI1A08546g] or YALI1_C07360g [YALI1C07360g].
- 5'-phosphoribosyl-4-(N-succinocarboxamide)-5-aminoimidazole + 2 H+_p+1 → AICAR + fumarate in the cytoplasm. adenylosuccinate lyase (AICAR) (EC 4.3.2.2), encoded by YALI1_B22614g [YALI1B22614g].
- AICAR + 10-formyl-THF + 2 H+_p+1 ⇌ THF + phosphoribosyl-formamido-carboxamide in the cytoplasm. phosphoribosylaminoimidazolecarboxamide formyltransferase (EC 2.1.2.3), encoded by YALI1_D32209g [YALI1D32209g].
- phosphoribosyl-formamido-carboxamide + 2 H+_p+1 ⇌ H2O + IMP in the cytoplasm. inosine monophosphate cyclohydrolase (EC 3.5.4.10), encoded by YALI1_D32209g [YALI1D32209g].
- H2O + IMP → phosphate + inosine in the cytoplasm. 5'-nucleotidase (IMP) (EC 3.1.3.5, 3.1.3.99), encoded by COBRAProtein58 [YALI1E14709g].
- phosphate + inosine ⇌ hypoxanthine + alpha-D-ribose 1-phosphate in the cytoplasm. inosine phosphorylase (EC 2.4.2.1), encoded by YALI1_F37714g [YALI1F37714g].
- PRPP + hypoxanthine + 5 H+_p+1 → IMP + diphosphate in the cytoplasm. hypoxanthine phosphoribosyltransferase (Hypoxanthine) (EC 2.4.2.8), encoded by YALI1_E19958g [YALI1E19958g].
- IMP + GTP + L-aspartate → 4 H+_p+1 + phosphate + adenylo-succinate + GDP in the cytoplasm. adenylosuccinate synthase (EC 6.3.4.4), encoded by COBRAProtein115 [YALI1E34269g].
- adenylo-succinate + 4 H+_p+1 ⇌ AMP + fumarate in the cytoplasm. adenylosuccinate lyase (EC 4.3.2.2), encoded by YALI1_B22614g [YALI1B22614g].
- H2O + P(1),P(4)-bis(5'-adenosyl) tetraphosphate + 4 H+_p+1 ⇌ 2 ADP in the cytoplasm. Ap4A hydrolase (EC 3.6.1.41), encoded by COBRAProtein172 [YALI1E38749g].
- H+_p+1 + ADP + GTP → phosphate + P1-(5'-adenosyl),P4-(5'-guanosyl) tetraphosphate in the cytoplasm. ATP adenylyltransferase, encoded by YALI1_F37916g [YALI1F37916g].
- 10-formyl-THF + 5-phospho-ribosyl-glycineamide + H+_p+1 → 5'-phosphoribosyl-N-formylglycineamide + THF in the cytoplasm. glycinamide ribotide transformylase (EC 2.1.2.2), encoded by YALI1_D03865g [YALI1D03865g].
- H2O + L-glutamine + ATP + xanthosine-5-phosphate + 2 H+_p+1 → L-glutamate + AMP + GMP + diphosphate in the cytoplasm. GMP synthase (EC 6.3.5.2), encoded by COBRAProtein396 [YALI1B21070g].
- GMP + ATP ⇌ ADP + GDP in the cytoplasm. guanylate kinase (EC 2.7.4.8), encoded by YALI1_C23511g [YALI1C23511g].
- GMP + dATP ⇌ GDP + dADP in the cytoplasm. guanylate kinase (GMP:dATP) (EC 2.7.4.8), encoded by YALI1_C23511g [YALI1C23511g].
- ATP + dADP ⇌ ADP + dATP in the cytoplasm. nucleoside diphosphate kinase (EC 2.7.4.6), encoded by YALI1_F12874g [YALI1F12874g].
- dAMP + ATP ⇌ ADP + dADP in the cytoplasm. deoxyadenylate kinase (EC 2.7.4.3, 2.7.4.13, 2.7.4.4, 2.7.4.11), encoded by YALI1_F12969g [YALI1F12969g] or YALI1_B29895g [YALI1B29895g].
- H2O + GMP → phosphate + guanosine in the cytoplasm. 5'-nucleotidase (GMP) (EC 3.1.3.5, 3.1.3.-, 3.1.3.2), encoded by COBRAProtein871 [YALI1A07887g] or YALI1_C27229g [YALI1C27229g].
- guanosine + H2O → D-ribose + guanine in the cytoplasm. gnnuc (EC 3.2.2.1, 3.2.2.8), encoded by YALI1_F05220g [YALI1F05220g].
- H2O + guanine → ammonium + 9H-xanthine in the cytoplasm. guanine deaminase (EC 3.5.4.3), encoded by COBRAProtein408 [YALI1E30496g].
- phosphate + xanthosine ⇌ 9H-xanthine + alpha-D-ribose 1-phosphate in the cytoplasm. purine-nucleoside phosphorylase (xanthosine) (EC 2.4.2.1), encoded by YALI1_F37714g [YALI1F37714g].
- PRPP + 9H-xanthine + 3 H+_p+1 → diphosphate + xanthosine-5-phosphate in the cytoplasm. xanthine phosphoribosyltransferase (EC 2.4.2.8, 2.4.2.22), encoded by YALI1_E19958g [YALI1E19958g].
- H2O + xanthosine-5-phosphate + 2 H+_p+1 → phosphate + xanthosine in the cytoplasm. 5'-nucleotidase (XMP) (EC 3.1.3.5), encoded by COBRAProtein871 [YALI1A07887g] or YALI1_C27229g [YALI1C27229g].
- H2O + NAD + 9H-xanthine → NADH + urate in the cytoplasm. xanthine dehydrogenase (EC 1.17.1.4, 1.1.1.204), encoded by COBRAProtein973 [YALI1A06640g].
- H2O + oxygen + urate → hydrogen peroxide + 5-hydroxyisourate in the cytoplasm. urate oxidase (EC 1.7.3.3), encoded by YALI1_F12895g [YALI1F12895g].
- H2O + 5-hydroxyisourate → OHCU in the cytoplasm. hydroxyisourate hydrolase (EC 3.5.2.17), encoded by YALI1_F29836g [YALI1F29836g].
- OHCU ⇌ CO2 + allantoin in the cytoplasm. OHCU decarboxylase (EC 4.1.1.97, 4.1.1.-), encoded by COBRAProtein976 [YALI1A01577g].
- H2O + allantoin ⇌ allantoate in the cytoplasm. allantoinase (EC 3.5.2.5), encoded by YALI1_F30479g [YALI1F30479g].
- H2O + allantoate ⇌ urea + ureidoglycolic acid in the cytoplasm. allantoate amidinohydrolase (EC 3.5.3.4), encoded by YALI1_D22906g [YALI1D22906g].
- ureidoglycolic acid → glyoxylate + urea in the cytoplasm. ureidoglycolate hydrolase (EC 3.5.3.19, 4.3.2.3), encoded by YALI1_F09856g [YALI1F09856g].
- phosphate + guanosine ⇌ guanine + alpha-D-ribose 1-phosphate in the cytoplasm. guanosine phosphorylase (EC 2.4.2.1), encoded by YALI1_F37714g [YALI1F37714g].
- PRPP + guanine + 5 H+_p+1 → GMP + diphosphate in the cytoplasm. guanine phosphoribosyltransferase (EC 2.4.2.7, 2.4.2.-, 2.4.2.8, 2.4.2.22), encoded by YALI1_E19958g [YALI1E19958g].
- phosphate + 2'-deoxyguanosine ⇌ 2-deoxy-D-ribofuranose 1-phosphate + guanine in the cytoplasm. purine-nucleoside phosphorylase (deoxyguanosine) (EC 2.4.2.1), encoded by YALI1_F37714g [YALI1F37714g].
- phosphate + 2'-deoxyinosine ⇌ 2-deoxy-D-ribofuranose 1-phosphate + hypoxanthine in the cytoplasm. purine-nucleoside phosphorylase (deoxyinosine) (EC 2.4.2.1), encoded by YALI1_F37714g [YALI1F37714g].
- ATP + dIDP ⇌ ADP + dITP + H+_p+1 in the cytoplasm. nucleoside diphosphate kinase (EC 2.7.4.6), encoded by YALI1_F12874g [YALI1F12874g].
- ATP + L-aspartate + phosphoribosyl-carboxy-aminoimidazole ⇌ H+_p+1 + phosphate + ADP + 5'-phosphoribosyl-4-(N-succinocarboxamide)-5-aminoimidazole in the cytoplasm. phosphoribosyl amino imidazolesuccinocarbozamide synthetase, encoded by COBRAProtein574 [YALI1E39221g].
- H2O + L-glutamine + PRPP + 4 H+_p+1 → L-glutamate + diphosphate + 5-phosphoribosylamine in the cytoplasm. phosphoribosylpyrophosphate amidotransferase (EC 2.4.2.14), encoded by YALI1_B20153g [YALI1B20153g].
- ATP + L-glycine + 5-phosphoribosylamine → phosphate + ADP + 5-phospho-ribosyl-glycineamide in the cytoplasm. phosphoribosylglycinamidine synthetase (EC 6.3.4.13, 6.3.3.1), encoded by COBRAProtein556 [YALI1F27904g].
- formate + ATP + 5-phospho-ribosyl-glycineamide → phosphate + ADP + 5'-phosphoribosyl-N-formylglycineamide + H+_p+1 in the cytoplasm. glycinamide ribonucleotide transformylase (EC 2.1.2.-, 4.1.1.21), encoded by YALI1_B30090g [YALI1B30090g].
- H2O + ADP-ribose + 2 H+_p+1 → AMP + ribose-5-phosphate in the cytoplasm. ADP-ribose ribophosphohydrolase (EC 3.6.1.13, 3.6.1.-, 3.6.1.21, 3.6.1.53), encoded by YALI1_F33579g [YALI1F33579g].
- H2O + dITP → H+_p+1 + diphosphate + 2'-deoxyinosine-5-phosphate in the cytoplasm. 2'-Deoxyinosine-5'-triphosphate pyrophosphohydrolase (EC 3.6.1.19, 3.6.1.66), encoded by COBRAProtein966 [YALI1B29883g].
- H2O + IMP + NAD → 2 H+_p+1 + NADH + xanthosine-5-phosphate in the cytoplasm. IMP dehydrogenase (EC 1.1.1.205), encoded by YALI1_D27148g [YALI1D27148g].
- H2O + 3',5'-cyclic IMP → IMP in the cytoplasm. 3',5'-cyclic-nucleotide phosphodiesterase (EC 3.1.4.17, 3.1.4.35), encoded by COBRAProtein38 [YALI1A07575g].
- H2O + 3',5'-cyclic CMP → CMP in the cytoplasm. 3',5'-cyclic-nucleotide phosphodiesterase (EC 3.1.4.17, 3.1.4.35), encoded by COBRAProtein38 [YALI1A07575g].
- H2O + AMP → ammonium + IMP in the cytoplasm. adenosine monophosphate deaminase (EC 3.5.4.6, 3.5.4.17), encoded by COBRAProtein104 [YALI1E14316g].
- ATP → 3',5'-cyclic AMP + diphosphate in the cytoplasm. adenylate cyclase (EC 4.6.1.1), encoded by YALI1_B24424g [YALI1B24424g].
- H2O + 3',5'-cyclic AMP → AMP in the cytoplasm. 3',5'-cyclic-nucleotide phosphodiesterase (EC 3.1.4.17, 3.1.4.35), encoded by YALI1_E38561g [YALI1E38561g] or COBRAProtein38 [YALI1A07575g].
- AMP + ATP ⇌ 2 ADP in the cytoplasm. adenylate kinase (EC 2.7.4.3), encoded by COBRAProtein112 [YALI1B01136g] or YALI1_B29895g [YALI1B29895g].
- ATP + AMP ⇌ 2 ADP in the mitochondria. adenylate kinase (EC 2.7.4.10), encoded by YALI1_F33951g [YALI1F33951g].
- AMP + GTP ⇌ ADP + GDP in the mitochondria. adenylate kinase (GTP) (EC 2.7.4.10), encoded by YALI1_F33951g [YALI1F33951g].
- ATP + ADP → 4 H+_p+1 + phosphate + P(1),P(4)-bis(5'-adenosyl) tetraphosphate in the cytoplasm. ATP adenylyltransferase (EC 2.7.7.53), encoded by YALI1_F37916g [YALI1F37916g].
- GTP + GDP → 4 H+_p+1 + phosphate + P(1),P(4)-bis(5'-guanosyl) tetraphosphate in the cytoplasm. ATP adenylyltransferase (EC 2.7.7.53), encoded by YALI1_F37916g [YALI1F37916g].
- H2O + NAD → 2 H+_p+1 + ADP-ribose + nicotinamide in the nucleus. NAD nucleosidase nuclear (EC 3.2.2.5), encoded by YALI1_D26320g [YALI1D26320g] or YALI1_D02416g [YALI1D02416g] or YALI1_F15334g [YALI1F15334g].
- H2O + ADP → phosphate + AMP in the cytoplasm. nucleoside diphosphatase (EC 3.6.1.5), encoded by YALI1_C27061g [YALI1C27061g].
- H2O + GDP → phosphate + GMP in the cytoplasm. nucleoside diphosphatase (EC 3.6.1.5, 3.6.1.42, 3.6.1.6), encoded by YALI1_C27061g [YALI1C27061g] or YALI1_A01198g [YALI1A01198g].
- ATP + GDP ⇌ ADP + GTP in the cytoplasm. nucleoside diphosphate kinase (EC 2.7.4.6), encoded by YALI1_F12874g [YALI1F12874g].
- H2O + GTP → phosphate + GDP in the cytoplasm. nucleoside triphosphatase (EC 3.6.1.5), encoded by YALI1_C27061g [YALI1C27061g].
- phosphate + adenosine ⇌ adenine + alpha-D-ribose 1-phosphate in the mitochondria. purine-nucleoside phosphorylase (adenosine) (EC 2.4.2.1), encoded by YALI1_F37714g [YALI1F37714g].
- phosphate + guanosine ⇌ alpha-D-ribose 1-phosphate + guanine in the mitochondria. guanosine phosphorylase (EC 2.4.2.1), encoded by YALI1_F37714g [YALI1F37714g].
- ATP + TRX1 → H2O + dATP + TRX1-disulphide in the cytoplasm. ribonucleoside-triphosphate reductase (ATP) (EC 1.17.4.2), encoded by YALI1_F02309g [YALI1F02309g].
- GTP + TRX1 → H2O + TRX1-disulphide + dGTP in the cytoplasm. ribonucleoside-triphosphate reductase (GTP) (EC 1.17.4.2), encoded by YALI1_F02309g [YALI1F02309g].
- ATP + dGDP ⇌ ADP + dGTP in the cytoplasm. nucleoside diphosphate kinase (EC 2.7.4.6), encoded by YALI1_F12874g [YALI1F12874g].
- H2O + dGTP → diphosphate + dGMP in the cytoplasm. 2'-Deoxyguanosine 5'-triphosphate diphosphohydrolase (EC 3.6.1.19, 3.6.1.66), encoded by COBRAProtein966 [YALI1B29883g].
- ATP + dGMP ⇌ ADP + dGDP in the cytoplasm. deoxyguanylate kinase (dGMP:ATP) (EC 2.7.4.8), encoded by YALI1_C23511g [YALI1C23511g].
- H2O + dGMP → phosphate + 2'-deoxyguanosine in the cytoplasm. 5'-nucleotidase (dGMP) (EC 3.1.3.5, 3.1.3.2, 3.1.3.31, 3.1.3.89), encoded by COBRAProtein871 [YALI1A07887g] or YALI1_C27229g [YALI1C27229g].
- ADP + TRX1 → H2O + dADP + TRX1-disulphide in the cytoplasm. ribonucleotide reductase (EC 1.17.4.1), encoded by YALI1_D04261g [YALI1D04261g] or YALI1_F39330g [YALI1F39330g] or YALI1_B05072g [YALI1B05072g].
- GDP + TRX1 → H2O + dGDP + TRX1-disulphide in the cytoplasm. ribonucleotide reductase (EC 1.17.4.1), encoded by YALI1_D04261g [YALI1D04261g] or YALI1_F39330g [YALI1F39330g] or YALI1_B05072g [YALI1B05072g].
- H2O + AMP → phosphate + adenosine in the cytoplasm. 5'-nucleotidase (AMP) (EC 3.1.3.5, 3.1.3.-, 3.1.3.1, 3.1.3.2), encoded by COBRAProtein871 [YALI1A07887g] or YALI1_C27229g [YALI1C27229g].
- ATP + adenosine → AMP + ADP in the cytoplasm. adenosine kinase (EC 2.7.1.20), encoded by YALI1_F30754g [YALI1F30754g].
- H2O + GTP → GMP + diphosphate in the cytoplasm. GTP diphosphohydrolase (diphosphate-forming); (EC 3.6.1.19, 3.6.1.66), encoded by COBRAProtein966 [YALI1B29883g].
- GTP → 3',5'-cyclic GMP + diphosphate in the cytoplasm. GTP diphosphate-lyase (cyclizing; 3',5'-cyclic-GMP-forming) (EC 4.6.1.1), encoded by YALI1_B24424g [YALI1B24424g].
- H2O + 3',5'-cyclic GMP → GMP in the cytoplasm. 3',5'-cyclic-nucleotide phosphodiesterase (EC 3.1.4.17, 3.1.4.35), encoded by COBRAProtein38 [YALI1A07575g].
- H2O + IDP → phosphate + IMP in the cytoplasm. nucleoside diphosphatase (EC 3.6.1.5), encoded by YALI1_C27061g [YALI1C27061g].
- ATP + IDP ⇌ ADP + ITP in the cytoplasm. nucleoside diphosphate kinase (EC 2.7.4.6), encoded by YALI1_F12874g [YALI1F12874g].
- H2O + ITP → phosphate + IDP in the cytoplasm. nucleoside triphosphatase (EC 3.6.1.5), encoded by YALI1_C27061g [YALI1C27061g].
- H2O + ITP → IMP + diphosphate in the cytoplasm. Inosine 5'-triphosphate pyrophosphohydrolase (EC 3.6.1.19, 3.6.1.66), encoded by COBRAProtein966 [YALI1B29883g].